mut-medium (babakml/FBA_perturbation): Exchange and demand reactions
Organism: an organism or community that the file does not name
7 reactions.

Boundary reactions, cell, leaves the system: hydrogen sulfide; 2-phenylethylamine; methanethiol; typtamine; tyramine.

Boundary reactions, cell, both ways: cadaverine; propanoate.